One subsystem of iPfu, Genome-scale metabolic model of Pyrococcus furiosus Strain DSM 3638 (zhanglab/GEM-iPfu), a genome-scale metabolic model of an organism or community that the file does not name: 21 reactions and 17 genes.

1. ATP:FMN adenylyltransferase, EC 2.7.7.2
   ATP + FMN -> Diphosphate + Flavin adenine dinucleotide oxidized (FAD)  (cytosol)
   Genes: PF1116

2. Glycerone phosphate phosphohydrolase, EC 3.1.3.1, 3.1.3.2
   H2O + Dihydroxyacetone phosphate (DHAP) <-> Phosphate + Dihydroxyacetone  (cytosol)
   Genes: PF1004

3. 5-amino-1-(5-phospho-D-ribosyl)imidazole formate-lyase (decarboxylating, 4-amino-2-methyl-5-phosphomethylpyrimidine-forming), EC 4.1.99.17
   S-Adenosyl-L-methionine (SAM) + 5-amino-1-(5-phospho-D-ribosyl)imidazole -> Formate (For) + L-Methionine (Met-L) + CO + 4-Amino-2-methyl-5-phosphomethylpyrimidine + 5'-Deoxyadenosine  (cytosol)
   Genes: PF1531
   Evidence: PMID 18953358, 24014032
   Note: "I found that \"ThiC can catalyze the conversion of AIR to HMP in vitro, but it is believed to produce 4-HMP-P in vivo. Full enzyme activity requires NADH, NADPH, and S-adenosyl-L-methionine (SAM)\", mentioned in metacyc [https://biocyc.org/gene?orgid=META&id=AT2G29630-MONOMER]. I also found references for ThiC [pmid:18953358, 24014032], a reference gene (CC_2029 from Caulobacter vibrioides) which support the R03472 by using SAM as a substrate, but it didn't mention which cofactor should be used."

4. 2-Amino-4-hydroxy-6-(erythro-1,2,3-trihydroxypropyl) dihydropteridine triphosphate phosphohydrolase (alkaline optimum), EC 3.1.3.1
   3 H2O + 7,8-Dihydroneopterin 3'-triphosphate (H2NTP) <-> 3 Phosphate + 7,8-Dihydroneopterin (H2Neo)  (cytosol)
   Genes: PF1004

5. O-Phospho-4-hydroxy-L-threonine:2-oxoglutarate aminotransferase, EC 2.6.1.52
   2-Oxoglutarate (Akg) + O-Phospho-4-hydroxy-L-threonine <-> L-Glutamic acid (Glu-L) + 2-Oxo-3-hydroxy-4-phosphobutanoate  (cytosol)
   Genes: PF1472
   Evidence: PMID 17071763
   Note: "change gene association from PF0071 to PF1472 based on PMID 17071763"

6. adenosylcobyric acid synthase (glutamine-hydrolysing), EC 6.3.5.10
   4 H2O + 4 ATP + 4 L-Glutamine (Gln-L) + Adenosyl cobyrinate diamide <-> 4 ADP + 4 Phosphate + 4 L-Glutamic acid (Glu-L) + adenosyl-cobyric acid  (cytosol)
   Genes: PF0301

7. Thiamine thiazole synthase, EC 2.4.2.59
   NAD + L-Glycine (Gly-L) + Hydrogen sulfide <-> 3 H2O + Proton (H+) + Nicotinamide + ADP-5-ethyl-4-methylthiazole-2-carboxylate  (cytosol)
   Genes: PF1530
   Note: "KEGG R10685, change the sulfur donor C17023 to H2S C00283"

8. ATP:cob(I)yrinic acid-a,c-diamide Cobeta-adenosyltransferase, EC 2.5.1.17
   ATP + Proton (H+) + Cob(I)yrinate a,c diamide <-> Inorganic triphosphate + Adenosyl cobyrinate diamide  (cytosol)
   Genes: PF2038

9. ATP:cobinamide Cobeta-adenosyltransferase, EC 2.5.1.17
   ATP + Proton (H+) + Cobinamide <-> Inorganic triphosphate + Adenosyl cobinamide  (cytosol)
   Genes: PF2038

10. cob(I)alamin-HBI adenosyltransferase
   ATP + Proton (H+) + Cob(I)alamin-HBI <-> Inorganic triphosphate + Adenosylcobalamin-HBI  (cytosol)
   Genes: PF2038

11. Adenosylcobalamin 5-phosphate synthase
   Adenosine-GDP-cobinamide + N1-(alpha-D-ribosyl)-5-hydroxybenzimidazole <-> Proton (H+) + GMP + Adenosylcobalamin-HBI  (cytosol)
   Genes: PF0299
   Evidence: PMID 9012808

12. Nicotinate-nucleotide 5-hydroxybenzimidazole phosphoribosyltransferase
   Nicotinate D-ribonucleotide + 5-hydroxybenzimidazole <-> Proton (H+) + Nicotinate + N1-(5-Phospho-alpha-D-ribosyl)-5-hydroxybenzimidazole  (cytosol)
   Genes: PF0303

13. alpha-ribazole 5-phosphate phosphatase
   H2O + N1-(5-Phospho-alpha-D-ribosyl)-5-hydroxybenzimidazole <-> Phosphate + N1-(alpha-D-ribosyl)-5-hydroxybenzimidazole  (cytosol)
   Genes: PF0294

14. adenosylcobinamide amidohydrolase, EC 3.5.1.90
   H2O + Adenosyl cobinamide -> (R)-1-Aminopropan-2-ol + adenosyl-cobyric acid  (cytosol)
   Genes: PF0305
   Note: "pathway for the synthesis of adenosylcobinamide phosphate (AdoCbi-P). According to KEGG, archaea converts \"adenosylcobinamide (AdoCbi) into adenosylcobinamide phosphate (AdoCbi-P) in two steps. First, the amidohydrolase activity of CbiZ cleaves off the aminopropanol moiety of AdoCbi yielding adenosylcobyric acid (AdoCby); second, AdoCby is converted into AdoCbi-P by the action of EC 6.3.1.10, adenosylcobinamide-phosphate synthase (CbiB).\" So this is the first step of the pathway."

15. nudix hydrolase (no gene)
   H2O + ADP-5-ethyl-4-methylthiazole-2-carboxylate <-> AMP + 2-(2-Carboxy-4-methylthiazol-5-yl)ethyl phosphate  (cytosol)

16. aminopropanol phosphorylase
   ATP + 1-Aminopropan-2-ol <-> ADP + D-1-Aminopropan-2-ol O-phosphate  (cytosol)
   Genes: PF0294

17. thiazole phosphate synthesis
   ATP + L-Tyrosine (Tyr-L) + L-Cysteine (Cys-L) + 1-deoxy-D-xylulose 5-phosphate <-> H2O + CO2 + Diphosphate + AMP + L-Alanine (Ala-L) + 4-Methyl-5-(2-phosphoethyl)-thiazole + 4-Hydroxy-benzyl alcohol  (cytosol)
   Genes: PF1487 and PF0009 and PF0164

18. Thiamin diphosphate phosphohydrolase, EC 3.6.1.15
   H2O + Thiamine diphosphate <-> Phosphate + Thiamin monophosphate  (cytosol)
   Genes: PF0501

19. ATP:thiamin-phosphate phosphotransferase, EC 2.7.4.16
   ATP + Thiamin monophosphate -> ADP + Thiamine diphosphate  (cytosol)
   Genes: PF1877

20. ADP:thiamin-diphosphate phosphotransferase, EC 2.7.4.3
   ADP + Thiamine diphosphate <-> AMP + Thiamin triphosphate  (cytosol)
   Genes: PF1800

21. thiamin monophosphate phosphohydrolase, EC 3.1.3.1, 3.1.3.2, 3.1.3.100
   H2O + Thiamin monophosphate <-> Phosphate + Thiamine  (cytosol)
   Genes: PF1004

Genes: PF1116, PF0501, PF1877, PF1004, PF1531, PF1472, PF2038, PF0301, PF0305, PF1800, PF1530, PF0299, PF0294, PF0303, PF1487, PF0009, PF0164

Subsystem: "Vitamins Cofactor Biosynthesis"